One subsystem of 76857.9 (emmamglass/Bacterial_Pathogens_GENRE_Database), a genome-scale metabolic model of Fusobacterium polymorphum: 9 reactions and 18 genes.
The model file names no subsystems; reactions are grouped by the subsystem or pathway that their identifiers have in BiGG, VMH, KEGG or MetaCyc, so a group may be only a fragment of its pathway.
Identifiers like fne:FSDG_01985 are KEGG genes, often of other species, which seem to stand in for this genome's matching genes.

reaction | equation | compartment | EC | gene rule | PMID
Acetoacetyl-CoA:acetate CoA-transferase | Acetate + Acetoacetyl-CoA ⇌ Acetyl-CoA + Acetoacetate | cytosol | 2.8.3.-, 2.8.3.8 | fne:FSDG_01985 or fpd:CTM68_06775 | -
2-Hydroxybutyrate:NAD+ oxidoreductase | 2-Hydroxybutyrate + NAD ⇌ 2-Oxobutyrate + NADH + H+ | cytosol | 1.1.1.27 | fhw:RN87_08600 | -
2-Oxobutanoate formate lyase | CoA + 2-Oxobutyrate ⇌ Formate + Propionyl-CoA | cytosol | 2.3.1.-, 2.3.1.54 | fnc:HMPREF0946_01047 | -
PTAALT-RXN | Propionyl-CoA + Phosphate ⇌ Propionyl phosphate + CoA | cytosol | 2.3.1.-, 2.3.1.222, 2.3.1.8 | fpd:CTM68_01265 or rtg:NCTC13098_06494 or fhw:RN87_00225 | -
ATP:propanoate phosphotransferase | Propionate + ATP ⇌ ADP + Propionyl phosphate | cytosol | 2.7.2.1, 2.7.2.15 | fnu:FN1171 | -
Propane-1,2-Diol Hydro-Lyase | (2S)-propane-1,2-diol → H2O + Propanal | cytosol | 4.2.1.28 | cck:Ccar_06055 or fhw:RN87_00190 or fhw:RN87_00200 or fne:FSDG_02018 | -
Propane-1,3-diol:NAD+ 1-oxidoreductase | Propanal + NADH + H+ ⇌ Optal + NAD | cytosol | 1.1.1.1, 1.1.1.202 | fne:FSDG_02021 or fpei:C4N17_07375 or yel:LC20_02023 | -
Lactoyl-CoA hydro-lyase | Lactoyl-CoA ⇌ Acrylyl-CoA + H2O | cytosol | 4.2.1.54 | dmi:Desmer_1800 or cbn:CbC4_1682 | -
Propane-1,2-diol:NAD+ oxidoreductase | 1,2-Propanediol + NAD ⇌ L-Lactaldehyde + NADH + H+ | cytosol | 1.1.1.77 | fpd:CTM68_03905 | -

Subsystem: Propanoate metabolism